Path2Models BMID000000141417: Chloroalkane and chloroalkene degradation
Organism: Chlorobium chlorochromatii (strain CaD3)
8 reactions and 8 genes.
The model assigns no subsystems; reactions are grouped by the KEGG pathway of their KEGG reaction, so a group may be only a fragment of its pathway. Arrows are two-way because the pipeline did not curate directions.

1. reduced ferredoxin:acetylene oxidoreductase (ATP-hydrolysing) (MNXR10316_i), EC 1.18.6.1
   2 H(+) + reduced ferredoxin + H2O + ATP + acetylene ⇌ oxidized ferredoxin + ADP + phosphate + ethene  (intracellular)
   Genes: Cag_1244 or Cag_1247 or Cag_1248
   KEGG R05496

2. 1,2-Dichloroethane halidohydrolase (MNXR9958_i), EC 3.8.1.5
   H2O + 1,2-dichloroethane ⇌ H(+) + 2-chloroethanol + Cl(-)  (intracellular)
   Genes: MetaCyc_GHBW_1314_MONOMER
   KEGG R05284

3. toluene dioxygenase (MNXR61047_i), EC 1.14.12.11
   4 H(+) + 3 Cl(-) + glyoxylate + NAD(+) ⇌ H(+) + NADH(2-) + trichloroethene + H2O + dioxygen  (intracellular)
   Genes: Cag_1567
   KEGG R09151

4. toluene dioxygenase (MNXR61048_i), EC 1.14.12.11
   5 H(+) + 2 formate + 3 Cl(-) + NAD(+) ⇌ H(+) + NADH(2-) + trichloroethene + 2 H2O + dioxygen  (intracellular)
   Genes: Cag_1567
   KEGG R09152

5. trans-3-Chloro-2-propene-1-ol:NAD+ oxidoreductase (MNXR15972_i), EC 1.1.1.1
   H(+) + NADH(2-) + trans-3-Chloroallyl aldehyde ⇌ 3-chloroprop-2-en-1-ol + NAD(+)  (intracellular)
   Genes: Cag_0888 or Cag_1128 or Cag_1710
   KEGG R05233

6. cis-3-chloro-2-propene-1-ol:NAD+ oxidoreductase (MNXR15973_i), EC 1.1.1.1
   H(+) + NADH(2-) + cis-3-Chloroallyl aldehyde ⇌ cis-3-chloroprop-2-en-1-ol + NAD(+)  (intracellular)
   Genes: Cag_0888 or Cag_1128 or Cag_1710
   KEGG R05234

7. Chloroacetaldehyde:NAD+ oxidoreductase (MNXR16009_i), EC 1.2.1.-, 1.2.1.3
   2 H(+) + NADH(2-) + chloroacetate ⇌ chloroacetaldehyde + H2O + NAD(+)  (intracellular)
   KEGG R05286

8. Chloroacetic acid halidohydrolase (MNXR9912_i), EC 3.8.1.10, 3.8.1.2, 3.8.1.3, 3.8.1.9
   H(+) + glycolate + Cl(-) ⇌ chloroacetate + H2O  (intracellular)
   KEGG R05287